One subsystem of AGORA2 Escherichia coli KTE88, a genome-scale metabolic model of Escherichia coli KTE88, version 2.01: 3 reactions and 2 genes.

1. 6, 7-Dihydropteridine Reductase, EC 1.5.1.34
   6,7-dihydrobiopterin + H+ + NADH => NAD+ + 5,6,7,8-tetrahydrobiopterin  (cytosol)
   Genes: WGS_RS20880

2. GTP Cyclohydrolase I, EC 3.5.4.16
   GTP + H2O => 7,8-dihydroneopterin 3-triphosphate(4-) + Formate + H+  (cytosol)
   Genes: 1169366.3.2051_1.peg

3. NADPH:6, 7-Dihydropteridine Oxidoreductase Ec:1.5.1.34
   6,7-dihydrobiopterin + H+ + NADPH => NADP+ + 5,6,7,8-tetrahydrobiopterin  (cytosol)
   Genes: WGS_RS20880

Genes: WGS_RS20880, 1169366.3.2051_1.peg

Subsystem: Tetrahydrobiopterin metabolism